filtered-Reactions.tbl (DriesClose/Validation-PaRMMoSaHN): PWY-8279
Organism: an organism or community that the file does not name
23 reactions and 6 genes.

1. Tetradecanoyl-[acyl-carrier protein]:malonyl-[acyl-carrier-protein] C-acyltransferase (decarboxylating) (rxn05344_c0), EC 2.3.1.179, 2.3.1.41
   H+ + Myristoyl-ACP + Malonyl-acyl-carrierprotein- => CO2 + 3-oxohexadecanoyl-acp + ACP  (cytosol)
   Genes: BCPNCO_10345 or BCPNCO_18235 or BCPNCO_18245 or BCPNCO_18260 or BCPNCO_19560
   KEGG R04968; MetaNetX MNXR109257

2. butyryl-[acyl-carrier protein]:malonyl-[acyl-carrier-protein] C-acyltransferase (decarboxylating) (rxn05346_c0), EC 2.3.1.179, 2.3.1.41
   H+ + Butyryl-ACP + Malonyl-acyl-carrierprotein- => CO2 + 3-Oxohexanoyl-[acp] + ACP  (cytosol)
   Genes: BCPNCO_10345 or BCPNCO_18235 or BCPNCO_18245 or BCPNCO_18260 or BCPNCO_19560
   KEGG R04952; MetaNetX MNXR109245

3. Decanoyl-[acyl-carrier protein]:malonyl-[acyl-carrier-protein] C-acyltransferase (decarboxylating) (rxn05348_c0), EC 2.3.1.179, 2.3.1.41
   H+ + Decanoyl-ACP + Malonyl-acyl-carrierprotein- => CO2 + 3-oxododecanoyl-acp + ACP  (cytosol)
   Genes: BCPNCO_10345 or BCPNCO_18235 or BCPNCO_18245 or BCPNCO_18260 or BCPNCO_19560
   KEGG R04963; MetaNetX MNXR109254

4. Octanoyl-[acyl-carrier protein]:malonyl-CoA C-acyltransferase(decarboxylating, oxoacyl- and enoyl-reducing and thioester-hydrolysing) (rxn05352_c0), EC 2.3.1.86, 2.3.1.85
   H+ + NADPH + (2E)-Octenoyl-[acp] => NADP + Octanoyl-ACP  (cytosol)
   Genes: BCPNCO_18245 or BCPNCO_18250
   KEGG R04959; MetaNetX MNXR109250

5. Octanoyl-[acyl-carrier protein]:malonyl-[acyl-carrier-protein] C-acyltransferase (decarboxylating) (rxn05343_c0), EC 2.3.1.179, 2.3.1.41
   H+ + Octanoyl-ACP + Malonyl-acyl-carrierprotein- => CO2 + 3-oxodecanoyl-acp + ACP  (cytosol)
   Genes: BCPNCO_10345 or BCPNCO_18235 or BCPNCO_18245 or BCPNCO_18260 or BCPNCO_19560
   KEGG R04960; MetaNetX MNXR109251

6. Dodecanoyl-[acyl-carrier protein]: malonyl-CoA C-acyltransferase(decarboxylating, oxoacyl- and enoyl-reducing and thioester-hydrolysing) (rxn05355_c0), EC 2.3.1.86, 2.3.1.85
   H+ + NADPH + (2E)-Dodecenoyl-[acp] => NADP + Dodecanoyl-ACP  (cytosol)
   Genes: BCPNCO_18245 or BCPNCO_18250
   KEGG R04725; MetaNetX MNXR109081

7. dodecanoyl-[acyl-carrier-protein]:malonyl-[acyl-carrier-protein] C-acyltransferase (decarboxylating) (rxn05345_c0), EC 2.3.1.179, 2.3.1.41
   H+ + Dodecanoyl-ACP + Malonyl-acyl-carrierprotein- => CO2 + 3-oxotetradecanoyl-acp + ACP  (cytosol)
   Genes: BCPNCO_10345 or BCPNCO_18235 or BCPNCO_18245 or BCPNCO_18260 or BCPNCO_19560
   KEGG R04726; MetaNetX MNXR109082

8. Hexanoyl-[acyl-carrier protein]:oxoacyl- and enoyl-reducing and thioester-hydrolysing) (rxn05357_c0), EC 2.3.1.86, 2.3.1.85
   H+ + NADPH + (2E)-Hexenoyl-[acp] => NADP + Hexanoyl-ACP  (cytosol)
   Genes: BCPNCO_18245 or BCPNCO_18250
   KEGG R04956; MetaNetX MNXR109247

9. hexanoyl-[acyl-carrier protein]:malonyl-[acyl-carrier-protein] C-acyltransferase (decarboxylating) (rxn05350_c0), EC 2.3.1.179, 2.3.1.41
   H+ + Hexanoyl-ACP + Malonyl-acyl-carrierprotein- => CO2 + 3-oxooctanoyl-acp + ACP  (cytosol)
   Genes: BCPNCO_10345 or BCPNCO_18235 or BCPNCO_18245 or BCPNCO_18260 or BCPNCO_19560
   KEGG R04957; MetaNetX MNXR109248

10. Acyl-[acyl-carrier protein]:NADP+ oxidoreductase (A-specific) (rxn05995_c0), EC 1.3.1.10, 1.3.1.104, 1.3.1.39
   H+ + NADPH + trans-2,3-Dehydroacyl-[acyl-carrier protein] => NADP + Acyl-[acyl-carrier protein]  (cytosol)
   Genes: BCPNCO_18250
   KEGG R01404; MetaNetX MNXR106971

11. 3-oxoacyl-[acyl-carrier-protein] synthase (n-C12:1) (rxn07997_c0), EC 2.3.1.179, 2.3.1.41
   H+ + Malonyl-acyl-carrierprotein- + cis-dec-3-enoyl-[acyl-carrier protein] => CO2 + ACP + 3-oxo-cis-dodec-5-enoyl-[acyl-carrier protein]  (cytosol)
   Genes: BCPNCO_10345 or BCPNCO_18235 or BCPNCO_19560

12. 3-oxoacyl-[acyl-carrier-protein] synthase (n-C14:1) (rxn07998_c0), EC 2.3.1.179, 2.3.1.41
   H+ + Malonyl-acyl-carrierprotein- + cis-dodec-5-enoyl-[acyl-carrier protein] => CO2 + ACP + 3-oxo-cis-myristol-7-eoyl-[acyl-carrier protein]  (cytosol)
   Genes: BCPNCO_10345 or BCPNCO_18235 or BCPNCO_19560

13. 3-oxoacyl-[acyl-carrier-protein] synthase (n-C16:1) (rxn08000_c0), EC 2.3.1.179, 2.3.1.41
   H+ + Malonyl-acyl-carrierprotein- + Tetradecenoyl-ACP => CO2 + ACP + 3-oxo-cis-palm-9-eoyl-[acyl-carrier protein]  (cytosol)
   Genes: BCPNCO_10345 or BCPNCO_18235 or BCPNCO_19560

14. 3-oxoacyl-[acyl-carrier-protein] synthase (n-C18:1) (rxn08002_c0), EC 2.3.1.179, 2.3.1.41
   H+ + Malonyl-acyl-carrierprotein- + Hexadecenoyl-ACP => CO2 + ACP + 3-oxo-cis-vacc-11-enoyl-[acyl-carrier protein]  (cytosol)
   Genes: BCPNCO_10345 or BCPNCO_18235 or BCPNCO_19560

15. trans hexadecenoyl-[acp] reductase (NADPH, B-specific) (rxn08393_c0), EC 1.3.1.10, 1.3.1.104, 1.3.1.39
   H+ + NADPH + (2E)-Hexadecenoyl-[acp] <=> NADP + Palmitoyl-ACP  (cytosol)
   Genes: BCPNCO_18250

16. 3-oxoacyl-[acyl-carrier-protein] synthase (n-C18:0) (rxn08001_c0), EC 2.3.1.179, 2.3.1.41
   H+ + Malonyl-acyl-carrierprotein- + Palmitoyl-ACP => CO2 + ACP + 3-Oxooctadecanoyl-[acyl-carrier protein]  (cytosol)
   Genes: BCPNCO_10345 or BCPNCO_18235 or BCPNCO_19560

17. b-ketoacyl synthetase (Iso-C14:0) (rxn13667_c0), EC 2.3.1.179, 2.3.1.41
   12 H+ + 8 NADPH + 4 Malonyl-acyl-carrierprotein- + Iso-C6:0 ACP => 4 H2O + 4 CO2 + 8 NADP + 4 ACP + Iso-C14:0 ACP  (cytosol)
   Genes: BCPNCO_10345 or BCPNCO_18235 or BCPNCO_19560

18. b-ketoacyl synthetase (Iso-C15:0) (rxn13668_c0), EC 2.3.1.179, 2.3.1.41
   12 H+ + 8 NADPH + 4 Malonyl-acyl-carrierprotein- + Iso-C7:0 ACP => 4 H2O + 4 CO2 + 8 NADP + 4 ACP + iso-C15:0 ACP  (cytosol)
   Genes: BCPNCO_10345 or BCPNCO_18235 or BCPNCO_19560

19. b-ketoacyl synthetase (C15:0) (rxn13669_c0), EC 2.3.1.179, 2.3.1.41
   15 H+ + 10 NADPH + 5 Malonyl-acyl-carrierprotein- + Fatty Acid (n-C5:0 ACP) => 5 H2O + 5 CO2 + 10 NADP + 5 ACP + pentadecanoyl-ACP (n-C15:0ACP)  (cytosol)
   Genes: BCPNCO_10345 or BCPNCO_18235 or BCPNCO_19560

20. b-ketoacyl synthetase (Iso-C16:0) (rxn13671_c0), EC 2.3.1.179, 2.3.1.41
   15 H+ + 10 NADPH + 5 Malonyl-acyl-carrierprotein- + Iso-C6:0 ACP => 5 H2O + 5 CO2 + 10 NADP + 5 ACP + Iso-C16:0 ACP  (cytosol)
   Genes: BCPNCO_10345 or BCPNCO_18235 or BCPNCO_19560

21. b-ketoacyl synthetase (C17:0) (rxn13673_c0), EC 2.3.1.179, 2.3.1.41
   18 H+ + 12 NADPH + 6 Malonyl-acyl-carrierprotein- + Fatty Acid (n-C5:0 ACP) => 6 H2O + 6 CO2 + 12 NADP + 6 ACP + heptadecanoyl-ACP (n-C17:0ACP)  (cytosol)
   Genes: BCPNCO_10345 or BCPNCO_18235 or BCPNCO_19560

22. MALONYL-ACPDECARBOX-RXN (rxn27984_c0), EC 2.3.1.179, 2.3.1.41
   H+ + Malonyl-acyl-carrierprotein- => CO2 + Acetyl-ACP  (cytosol)
   Genes: BCPNCO_10345 or BCPNCO_18235 or BCPNCO_19560

23. Acyl-[acyl-carrier-protein]:malonyl-[acyl-carrier-protein] C-acyltransferase (decarboxylating) (rxn05347_c0), EC 2.3.1.179, 2.3.1.41
   H+ + Malonyl-acyl-carrierprotein- + Acetyl-ACP => CO2 + Acetoacetyl-ACP + ACP  (cytosol)
   Genes: BCPNCO_10345 or BCPNCO_18235 or BCPNCO_18245 or BCPNCO_18260 or BCPNCO_19560
   KEGG R04355; MetaNetX MNXR100912

Genes: BCPNCO_10345, BCPNCO_18235, BCPNCO_18245, BCPNCO_18260, BCPNCO_19560, BCPNCO_18250